One subsystem of Gut microbiome atlas model msp_0522, a genome-scale metabolic model of Anaerotruncus colihominis (metagenomic species pangenome msp_0522): 8 reactions.
The model file names no subsystems; reactions are grouped by the subsystem or pathway that their identifiers have in BiGG, VMH, KEGG or MetaCyc, so a group may be only a fragment of its pathway.

- Maleate <=> Fumarate in the cytosol. Maleate cis-trans-isomerase (EC 5.2.1.1), no gene assigned.
- NAD + CoA + Butanal => NADH + H+ + Butyryl-CoA in the cytosol. butyraldehyde:NAD+ oxidoreductase (CoA-acetylating) (EC 1.2.1.10, 1.2.1.57), no gene assigned.
- Phosphate + H+ + Butyryl-CoA <=> CoA + Butanoylphosphate in the cytosol. Butanoyl-CoA:orthophosphate butanoyltransferase (EC 2.3.1.19), no gene assigned.
- ADP + Butanoylphosphate => ATP + H+ + Butyrate in the cytosol. ATP:butyrate 1-phosphotransferase (EC 2.7.2.7), no gene assigned.
- NADH + H+ + 4-Oxobutanoate => NAD + 4-Hydroxybutanoate in the cytosol. 4-Hydroxybutanoate:NAD+ oxidoreductase (EC 1.1.1.61), no gene assigned.
- Acetyl-CoA + 4-Hydroxybutanoate <=> Acetate + 4-Hydroxybutyryl-CoA in the cytosol. acetyl-CoA: 4-hydroxybutanoate CoA transferase (EC 2.8.3.-), no gene assigned.
- 4-Hydroxybutyryl-CoA <=> H2O + 3-Butenoyl-CoA in the cytosol. 4-hydroxybutyryl-CoA dehydratase (EC 4.2.1.120), no gene assigned.
- 3-Butenoyl-CoA <=> Crotonyl-CoA in the cytosol. Vinylacetyl-CoA delta3-delta2-isomerase (EC 5.3.3.3), no gene assigned.

Subsystem: Butanoate metabolism